# Cardiolipin Biosynthesis CL(i-14:0/15:0/22:0/23:0) (SMP0681018)

Organism: Rattus norvegicus
Category: Metabolite Pathway / Metabolic
Propagated by homology from SMP0233081

## Summary
Cardiolipin (CL) is an important component of the inner mitochondrial membrane where it constitutes about 20% of the total lipid composition. It is essential for the optimal function of numerous enzymes that are involved in mitochondrial energy metabolism (Wikipedia). Cardiolipin biosynthesis occurs mainly in the mitochondria, but there also exists an alternative synthesis route for CDP-diacylglycerol that takes place in the endoplasmic reticulum. This second route may supplement this pathway. All membrane-localized enzymes are coloured dark green in the image. First, dihydroxyacetone phosphate (or glycerone phosphate) from glycolysis is used by the cytosolic enzyme glycerol-3-phosphate dehydrogenase [NAD(+)] to synthesize sn-glycerol 3-phosphate. Second, the mitochondrial outer membrane enzyme glycerol-3-phosphate acyltransferase esterifies an acyl-group to the sn-1 position of sn-glycerol 3-phosphate to form 1-acyl-sn-glycerol 3-phosphate (lysophosphatidic acid or LPA). Third, the enzyme 1-acyl-sn-glycerol-3-phosphate acyltransferase converts LPA into phosphatidic acid (PA or 1,2-diacyl-sn-glycerol 3-phosphate) by esterifying an acyl-group to the sn-2 position of the glycerol backbone. PA is then transferred to the inner mitochondrial membrane to continue cardiolipin synthesis. Fourth, magnesium-dependent phosphatidate cytidylyltransferase catalyzes the conversion of PA into CDP-diacylglycerol. Fifth, CDP-diacylglycerol--glycerol-3-phosphate 3-phosphatidyltransferase synthesizes phosphatidylglycerophosphate (PGP). Sixth, phosphatidylglycerophosphatase and protein-tyrosine phosphatase dephosphorylates PGP to form phosphatidylglycerol (PG). Last, cardiolipin synthase catalyzes the synthesis of cardiolipin by transferring a phosphatidyl group from a second CDP-diacylglycerol to PG. It requires a divalent metal cation cofactor.

## References
PMID 15057822, PMID 22673903, PMID 15489334, PMID 15632090